One subsystem of AGORA2 Staphylococcus epidermidis 41tr, a genome-scale metabolic model of Staphylococcus epidermidis 41tr, version 2.01: 4 reactions and 5 genes.

1. 2-oxo-hept-3-ene-1,7-dioate hydratase, EC 4.2.1.-
   2-Oxohept-3-ene-1,7-dioate + H2O => 2,4-Dihydroxyhept-2-enedioate  (cytosol)
   Genes: H700_RS03575
   MetaNetX MNXR83522

2. prephenate dehydrogenase, EC 1.3.1.12
   NAD+ + Prephenate => 3-(4-hydroxyphenyl)pyruvate + CO2 + NADH  (cytosol)
   Genes: 1294271.3.1439_15.peg
   MetaNetX MNXR4402

3. Tyrosine Transaminase, EC 2.6.1.1, 2.6.1.5, 2.6.1.57, 2.6.1.9
   2-Oxoglutarate + L-tyrosine <=> 3-(4-hydroxyphenyl)pyruvate + L-glutamate  (cytosol)
   Genes: 1294271.3.1236_17_20.peg or 1294271.3.1236_17_20.peg or 1294271.3.1579_21.peg
   KEGG R00734; MetaNetX MNXR105000

4. PrephenateNADP+ oxidoreductase(decarboxylating), EC 1.3.1.13
   NADP+ + Prephenate => 3-(4-hydroxyphenyl)pyruvate + CO2 + NADPH  (cytosol)
   Genes: H700_RS06885
   MetaNetX MNXR4403

Genes: H700_RS03575, 1294271.3.1439_15.peg, H700_RS06885, 1294271.3.1236_17_20.peg, 1294271.3.1579_21.peg

Subsystem: Tyrosine metabolism